Model Exported from COBRA Toolbox (emilpaulitz/PCM): Reactions with no subsystem (part 3 of 3)
Organism: an organism or community that the file does not name
730 reactions and 583 genes.

- prot_pool -> prot_G01232 in the chloroplast. usage_prot_G01232, encoded by ATIshikawa_5G65480.
- prot_pool -> prot_G01234 in the chloroplast. usage_prot_G01234, encoded by ATIshikawa_5G29690.
- prot_pool -> prot_G01235 in the chloroplast. usage_prot_G01235, encoded by ATIshikawa_5G13380.
- prot_pool -> prot_G01236 in the chloroplast. usage_prot_G01236, encoded by ATIshikawa_5G42830.
- prot_pool -> prot_G01239 in the chloroplast. usage_prot_G01239, encoded by ATIshikawa_5G42860.
- prot_pool -> prot_G01240 in the chloroplast. usage_prot_G01240, encoded by ATIshikawa_5G62610.
- prot_pool -> prot_G01241 in the chloroplast. usage_prot_G01241, encoded by ATIshikawa_5G35800.
- prot_pool -> prot_G01245 in the chloroplast. usage_prot_G01245, encoded by ATIshikawa_5G12980.
- prot_pool -> prot_G01246 in the chloroplast. usage_prot_G01246, encoded by ATIshikawa_5G17400.
- prot_pool -> prot_G01248 in the chloroplast. usage_prot_G01248, encoded by ATIshikawa_5G61670.
- prot_pool -> prot_G01257 in the chloroplast. usage_prot_G01257, encoded by ATIshikawa_5G64870.
- prot_pool -> prot_G01261 in the chloroplast. usage_prot_G01261, encoded by ATIshikawa_5G35950.
- prot_pool -> prot_G01291 in the chloroplast. usage_prot_G01291, encoded by ATIshikawa_5G13670.
- prot_pool -> prot_G01292 in the chloroplast. usage_prot_G01292, encoded by ATIshikawa_5G52100.
- prot_pool -> prot_G01299 in the chloroplast. usage_prot_G01299, encoded by ATIshikawa_5G21160.
- prot_pool -> prot_G01300 in the chloroplast. usage_prot_G01300, encoded by ATIshikawa_5G20870.
- prot_pool -> prot_G01302 in the chloroplast. usage_prot_G01302, encoded by ATIshikawa_5G64630.
- prot_pool -> prot_G01310 in the chloroplast. usage_prot_G01310, encoded by ATIshikawa_5G63210.
- prot_pool -> prot_G01321 in the chloroplast. usage_prot_G01321, encoded by ATIshikawa_5G22480.
- prot_pool -> prot_G01322 in the chloroplast. usage_prot_G01322, encoded by ATIshikawa_5G29700.
- prot_pool -> prot_G01328 in the chloroplast. usage_prot_G01328, encoded by ATIshikawa_5G17880.
- prot_pool -> prot_G01334 in the chloroplast. usage_prot_G01334, encoded by ATIshikawa_5G35560.
- prot_pool -> prot_G01337 in the chloroplast. usage_prot_G01337, encoded by ATIshikawa_5G51230.
- prot_pool -> prot_G01351 in the chloroplast. usage_prot_G01351, encoded by ATIshikawa_5G12420.
- prot_pool -> prot_G01353 in the chloroplast. usage_prot_G01353, encoded by ATIshikawa_5G45350.
- prot_pool -> prot_G01359 in the chloroplast. usage_prot_G01359, encoded by ATIshikawa_5G61890.
- prot_pool -> prot_G01363 in the chloroplast. usage_prot_G01363, encoded by ATIshikawa_5G52840.
- prot_pool -> prot_G01367 in the chloroplast. usage_prot_G01367, encoded by ATIshikawa_5G20880.
- prot_pool -> prot_G01372 in the chloroplast. usage_prot_G01372, encoded by ATIshikawa_5G20000.
- prot_pool -> prot_G01383 in the chloroplast. usage_prot_G01383, encoded by ATIshikawa_5G18570.
- prot_pool -> prot_G01388 in the chloroplast. usage_prot_G01388, encoded by ATIshikawa_5G10210.
- prot_pool -> prot_G01398 in the chloroplast. usage_prot_G01398, encoded by ATIshikawa_5G45020.
- prot_pool -> prot_G01410 in the chloroplast. usage_prot_G01410, encoded by ATIshikawa_5G28410.
- prot_pool -> prot_G01414 in the chloroplast. usage_prot_G01414, encoded by ATIshikawa_5G37810.
- prot_pool -> prot_G01420 in the chloroplast. usage_prot_G01420, encoded by ATIshikawa_5G16920.
- prot_pool -> prot_G01425 in the chloroplast. usage_prot_G01425, encoded by ATIshikawa_5G59980.
- Adenosine 5-triphosphate + Sedoheptulose 7-phosphate + 0.0366682 prot_G01425 -> Adenosine 5-diphosphate + H+, proton + Sedoheptulose 1,7-bisphosphate in the chloroplast. ATP:Sedoheptulose 7-phosphate 1-phosphotransferase (EC 2.7.1.11), encoded by ATIshikawa_5G59980.
- prot_pool -> prot_G01427 in the chloroplast. usage_prot_G01427, encoded by ATIshikawa_5G51570.
- prot_pool -> prot_G01428 in the chloroplast. usage_prot_G01428, encoded by ATIshikawa_5G24030.
- prot_pool -> prot_G01430 in the chloroplast. usage_prot_G01430, encoded by ATIshikawa_5G64560.
- prot_pool -> prot_G01435 in the chloroplast. usage_prot_G01435, encoded by ATIshikawa_5G29330.
- prot_pool -> prot_G01447 in the chloroplast. usage_prot_G01447, encoded by ATIshikawa_5G14320.
- prot_pool -> prot_G01448 in the chloroplast. usage_prot_G01448, encoded by ATIshikawa_5G35470.
- prot_pool -> prot_G01449 in the chloroplast. usage_prot_G01449, encoded by ATIshikawa_5G25570.
- prot_pool -> prot_G01450 in the chloroplast. usage_prot_G01450, encoded by ATIshikawa_5G56800.
- prot_pool -> prot_G01453 in the chloroplast. usage_prot_G01453, encoded by ATIshikawa_5G62350.
- prot_pool -> prot_G01460 in the chloroplast. usage_prot_G01460, encoded by ATIshikawa_5G41740.
- prot_pool -> prot_G01463 in the chloroplast. usage_prot_G01463, encoded by ATIshikawa_5G23890.
- prot_pool -> prot_G01470 in the chloroplast. usage_prot_G01470, encoded by ATIshikawa_5G61150.
- prot_pool -> prot_G01471 in the chloroplast. usage_prot_G01471, encoded by ATIshikawa_5G26780.
- prot_pool -> prot_G01475 in the chloroplast. usage_prot_G01475, encoded by ATIshikawa_5G47250.
- prot_pool -> prot_G01492 in the chloroplast. usage_prot_G01492, encoded by ATIshikawa_5G18400.
- prot_pool -> prot_G01495 in the chloroplast. usage_prot_G01495, encoded by ATIshikawa_5G37830.
- prot_pool -> prot_G01502 in the chloroplast. usage_prot_G01502, encoded by ATIshikawa_5G21040.
- prot_pool -> prot_G01503 in the chloroplast. usage_prot_G01503, encoded by ATIshikawa_5G53400.
- prot_pool -> prot_G01504 in the chloroplast. usage_prot_G01504, encoded by ATIshikawa_5G31120.
- prot_pool -> prot_G01506 in the chloroplast. usage_prot_G01506, encoded by ATIshikawa_5G50500.
- prot_pool -> prot_G01507 in the chloroplast. usage_prot_G01507, encoded by ATIshikawa_5G56730.
- prot_pool -> prot_G01508 in the chloroplast. usage_prot_G01508, encoded by ATIshikawa_5G26220.
- prot_pool -> prot_G01510 in the chloroplast. usage_prot_G01510, encoded by ATIshikawa_5G24850.
- prot_pool -> prot_G01517 in the chloroplast. usage_prot_G01517, encoded by ATIshikawa_5G37820.
- prot_pool -> prot_G01519 in the chloroplast. usage_prot_G01519, encoded by ATIshikawa_5G56350.
- prot_pool -> prot_G01526 in the chloroplast. usage_prot_G01526, encoded by ATIshikawa_5G64990.
- prot_pool -> prot_G01527 in the chloroplast. usage_prot_G01527, encoded by ATIshikawa_5G14310.
- prot_pool -> prot_G01532 in the chloroplast. usage_prot_G01532, encoded by ATIshikawa_5G24070.
- prot_pool -> prot_G01534 in the chloroplast. usage_prot_G01534, encoded by ATIshikawa_5G49070.
- prot_pool -> prot_G01535 in the chloroplast. usage_prot_G01535, encoded by ATIshikawa_5G55490.
- prot_pool -> prot_G01538 in the chloroplast. usage_prot_G01538, encoded by ATIshikawa_CG11010.
- prot_pool -> prot_G01541 in the chloroplast. usage_prot_G01541, encoded by ATIshikawa_CG10370.
- prot_pool -> prot_G01543 in the chloroplast. usage_prot_G01543, encoded by ATIshikawa_CG10880.
- prot_pool -> prot_G01548 in the chloroplast. usage_prot_G01548, encoded by ATIshikawa_CG11460.
- prot_pool -> prot_G01553 in the chloroplast. usage_prot_G01553, encoded by ATIshikawa_CG10790.
- prot_pool -> prot_G01555 in the chloroplast. usage_prot_G01555, encoded by ATIshikawa_CG10690.
- prot_pool -> prot_G01559 in the chloroplast. usage_prot_G01559, encoded by ATIshikawa_CG10490.
- prot_pool -> prot_G01560 in the chloroplast. usage_prot_G01560, encoded by ATIshikawa_CG10470.
- prot_pool -> prot_G01563 in the chloroplast. usage_prot_G01563, encoded by ATIshikawa_CG10670.
- prot_pool -> prot_G01565 in the chloroplast. usage_prot_G01565, encoded by ATIshikawa_CG10320.
- prot_pool -> prot_G01568 in the chloroplast. usage_prot_G01568, encoded by ATIshikawa_CG10720.
- prot_pool -> prot_G01571 in the chloroplast. usage_prot_G01571, encoded by ATIshikawa_CG11470.
- prot_pool -> prot_G01572 in the chloroplast. usage_prot_G01572, encoded by ATIshikawa_CG11100.
- prot_pool -> prot_G01573 in the chloroplast. usage_prot_G01573, encoded by ATIshikawa_CG10250.
- prot_pool -> prot_G01575 in the chloroplast. usage_prot_G01575, encoded by ATIshikawa_CG10500.
- prot_pool -> prot_G01577 in the chloroplast. usage_prot_G01577, encoded by ATIshikawa_CG10010.
- prot_pool -> prot_G01578 in the chloroplast. usage_prot_G01578, encoded by ATIshikawa_CG10840.
- prot_pool -> prot_G01580 in the chloroplast. usage_prot_G01580, encoded by ATIshikawa_CG10030.
- prot_pool -> prot_G01584 in the chloroplast. usage_prot_G01584, encoded by ATIshikawa_CG10460.
- prot_pool -> prot_G01585 in the chloroplast. usage_prot_G01585, encoded by ATIshikawa_CG10810.
- prot_pool -> prot_G01588 in the chloroplast. usage_prot_G01588, encoded by ATIshikawa_CG11080.
- prot_pool -> prot_G01590 in the chloroplast. usage_prot_G01590, encoded by ATIshikawa_CG10660.
- prot_pool -> prot_G01596 in the chloroplast. usage_prot_G01596, encoded by ATIshikawa_CG10960.
- prot_pool -> prot_G01597 in the chloroplast. usage_prot_G01597, encoded by ATIshikawa_CG10600.
- prot_pool -> prot_G01602 in the chloroplast. usage_prot_G01602, encoded by ATIshikawa_CG10300.
- prot_pool -> prot_G01605 in the chloroplast. usage_prot_G01605, encoded by ATIshikawa_CG10700.
- prot_pool -> prot_G01606 in the chloroplast. usage_prot_G01606, encoded by ATIshikawa_CG10560.
- prot_pool -> prot_G01608 in the chloroplast. usage_prot_G01608, encoded by ATIshikawa_CG11120.
- prot_pool -> prot_G01615 in the chloroplast. usage_prot_G01615, encoded by ATIshikawa_CG10210.
- prot_pool -> prot_G01616 in the chloroplast. usage_prot_G01616, encoded by ATIshikawa_CG10970.
- prot_pool -> prot_G01617 in the chloroplast. usage_prot_G01617, encoded by ATIshikawa_CG10990.
- prot_pool -> prot_G01622 in the chloroplast. usage_prot_G01622, encoded by ATIshikawa_CG10160.
- prot_pool -> prot_G01624 in the chloroplast. usage_prot_G01624, encoded by ATIshikawa_CG11190.
- prot_pool -> prot_G01625 in the chloroplast. usage_prot_G01625, encoded by ATIshikawa_CG10850.
- prot_pool -> prot_G01626 in the chloroplast. usage_prot_G01626, encoded by ATIshikawa_CG10590.
- prot_pool -> prot_G01628 in the chloroplast. usage_prot_G01628, encoded by ATIshikawa_CG10570.
- prot_pool -> prot_G01630 in the chloroplast. usage_prot_G01630, encoded by ATIshikawa_CG11170.
- prot_pool -> prot_G01633 in the chloroplast. usage_prot_G01633, encoded by ATIshikawa_CG10860.
- prot_pool -> prot_G01635 in the chloroplast. usage_prot_G01635, encoded by ATIshikawa_CG10610.
- prot_pool -> prot_G01637 in the chloroplast. usage_prot_G01637, encoded by ATIshikawa_CG10820.
- prot_pool -> prot_G01638 in the chloroplast. usage_prot_G01638, encoded by ATIshikawa_CG10440.
- prot_pool -> prot_G01641 in the chloroplast. usage_prot_G01641, encoded by ATIshikawa_CG10020.
- prot_pool -> prot_G01643 in the chloroplast. usage_prot_G01643, encoded by ATIshikawa_CG10640.
- prot_pool -> prot_G01644 in the chloroplast. usage_prot_G01644, encoded by ATIshikawa_CG10740.
- prot_pool -> prot_G01648 in the chloroplast. usage_prot_G01648, encoded by ATIshikawa_CG10340.
- prot_pool -> prot_G01649 in the chloroplast. usage_prot_G01649, encoded by ATIshikawa_CG11090.
- prot_pool -> prot_G01650 in the chloroplast. usage_prot_G01650, encoded by ATIshikawa_CG11070.
- prot_pool -> prot_G01651 in the chloroplast. usage_prot_G01651, encoded by ATIshikawa_CG10330.
- prot_pool -> prot_G01653 in the chloroplast. usage_prot_G01653, encoded by ATIshikawa_CG10710.
- prot_pool -> prot_G01654 in the chloroplast. usage_prot_G01654, encoded by ATIshikawa_CG10150.
- prot_pool -> prot_G01657 in the chloroplast. usage_prot_G01657, encoded by ATIshikawa_CG10730.
- prot_pool -> prot_G01660 in the chloroplast. usage_prot_G01660, encoded by ATIshikawa_CG10870.
- prot_pool -> prot_G01661 in the chloroplast. usage_prot_G01661, encoded by ATIshikawa_CG11340.
- prot_pool -> prot_G01666 in the chloroplast. usage_prot_G01666, encoded by ATIshikawa_CG10200.
- prot_pool -> prot_G01670 in the chloroplast. usage_prot_G01670, encoded by ATIshikawa_CG10890.
- prot_pool -> prot_G01674 in the chloroplast. usage_prot_G01674, encoded by ATIshikawa_CG10950.
- prot_pool -> prot_G01682 in the chloroplast. usage_prot_G01682, encoded by ATIshikawa_CG11060.
- prot_pool -> prot_G01683 in the chloroplast. usage_prot_G01683, encoded by ATIshikawa_CG11640.
- prot_pool -> prot_G01687 in the chloroplast. usage_prot_G01687, encoded by ATIshikawa_CG10980.
- prot_pool -> prot_G01691 in the chloroplast. usage_prot_G01691, encoded by ATIshikawa_CG11000.
- prot_pool -> prot_G01693 in the chloroplast. usage_prot_G01693, encoded by ATIshikawa_CG10350.
- prot_pool -> prot_G01700 in the chloroplast. usage_prot_G01700, encoded by ATIshikawa_CG11180.
- prot_pool -> prot_G01702 in the chloroplast. usage_prot_G01702, encoded by ATIshikawa_CG10260.
- prot_pool -> prot_G01703 in the chloroplast. usage_prot_G01703, encoded by ATIshikawa_CG10140.
- prot_pool -> prot_G01704 in the chloroplast. usage_prot_G01704, encoded by ATIshikawa_CG10580.
- prot_pool -> prot_G01706 in the chloroplast. usage_prot_G01706, encoded by ATIshikawa_CG11350.
- prot_pool -> prot_G01707 in the chloroplast. usage_prot_G01707, encoded by ATIshikawa_CG10510.
- prot_pool -> prot_G01709 in the chloroplast. usage_prot_G01709, encoded by ATIshikawa_CG11110.
- prot_pool -> prot_G01710 in the chloroplast. usage_prot_G01710, encoded by ATIshikawa_CG10530.
- prot_pool -> prot_G01712 in the chloroplast. usage_prot_G01712, encoded by ATIshikawa_CG10540.
- prot_pool -> prot_G01721 in the chloroplast. usage_prot_G01721, encoded by ATIshikawa_CG11650.
- prot_pool -> prot_G01722 in the chloroplast. usage_prot_G01722, encoded by ATIshikawa_CG10270.
- prot_pool -> prot_O04921 in the chloroplast. usage_prot_O04921, encoded by At2g30390.
- prot_pool -> prot_O22229 in the chloroplast. usage_prot_O22229, encoded by At2g41680.
- prot_pool -> prot_O22682 in the chloroplast. usage_prot_O22682, encoded by At3g03630.
- prot_pool -> prot_O23141 in the chloroplast. usage_prot_O23141, encoded by At4g34710.
- prot_pool -> prot_O23247 in the chloroplast. usage_prot_O23247, encoded by At4g26300.
- prot_pool -> prot_O23324 in the chloroplast. usage_prot_O23324, encoded by At4g14680.
- prot_pool -> prot_O23553 in the chloroplast. usage_prot_O23553, encoded by At4g17090.
- prot_pool -> prot_O48593 in the chloroplast. usage_prot_O48593, encoded by At4g17300.
- prot_pool -> prot_O48741 in the chloroplast. usage_prot_O48741, encoded by At1g03630.
- prot_pool -> prot_O48782 in the chloroplast. usage_prot_O48782, encoded by At2g26670.
- prot_pool -> prot_O49196 in the chloroplast. usage_prot_O49196, encoded by At4g39940.
- prot_pool -> prot_O49203 in the chloroplast. usage_prot_O49203, encoded by At4g11010.
- prot_pool -> prot_O49675 in the chloroplast. usage_prot_O49675, encoded by At4g19170.
- 15-cis-Phytoene + 2 Plastoquinone-9 + 0.213795 prot_O49675 -> 9,9'-dicis-zeta-Carotene + 2 Plastoquinol-9 in the chloroplast. R07510 (EC 1.14.99.-), encoded by At4g19170. Imported from aragem model, gpr from Uniprot; Modified to account for stoichiometry; Mechanism unknown
- prot_pool -> prot_O64903 in the chloroplast. usage_prot_O64903, encoded by At5g63310.
- prot_pool -> prot_O65572 in the chloroplast. usage_prot_O65572, encoded by At3g63520.
- 15-cis-Phytoene + 2 Plastoquinone-9 + 0.625033 prot_O65572 -> 9,9'-dicis-zeta-Carotene + 2 Plastoquinol-9 in the chloroplast. R07510 (EC 1.14.99.-), encoded by At3g63520. Imported from aragem model, gpr from Uniprot; Modified to account for stoichiometry; Mechanism unknown
- prot_pool -> prot_O82392 in the chloroplast. usage_prot_O82392, encoded by At2g29630.
- prot_pool -> prot_P0DI07 in the chloroplast. usage_prot_P0DI07, encoded by At1g71920.
- prot_pool -> prot_P21218 in the chloroplast. usage_prot_P21218, encoded by At4g27440.
- prot_pool -> prot_P25853 in the chloroplast. usage_prot_P25853, encoded by At4g15210.
- prot_pool -> prot_P31166 in the chloroplast. usage_prot_P31166, encoded by At1g27450.
- prot_pool -> prot_P32068 in the chloroplast. usage_prot_P32068, encoded by At5g05730.
- prot_pool -> prot_P34802 in the chloroplast. usage_prot_P34802, encoded by At4g36810.
- prot_pool -> prot_P37271 in the chloroplast. usage_prot_P37271, encoded by At5g17230.
- 2 Geranylgeranyl_diphosphate + 248.688 prot_P37271 -> 2 Diphosphate, Pyrophosphate + all-trans-Phytoene in the chloroplast. geranylgeranyl-diphosphate:geranylgeranyl-diphosphate geranylgeranyltransferase (EC 2.5.1.32), encoded by At5g17230. Imported from aragem model, gpr from Uniprot
- prot_pool -> prot_P42043 in the chloroplast. usage_prot_P42043, encoded by At5g26030.
- prot_pool -> prot_P46248 in the chloroplast. usage_prot_P46248, encoded by At4g31990.
- prot_pool -> prot_P46416 in the chloroplast. usage_prot_P46416, encoded by At5g27380.
- prot_pool -> prot_P46644 in the chloroplast. usage_prot_P46644, encoded by At5g11520.
- prot_pool -> prot_P47999 in the chloroplast. usage_prot_P47999, encoded by At2g43750.
- prot_pool -> prot_P52422 in the chloroplast. usage_prot_P52422, encoded by At1g31220.
- prot_pool -> prot_P53780 in the chloroplast. usage_prot_P53780, encoded by At3g57050.
- prot_pool -> prot_P55217 in the chloroplast. usage_prot_P55217, encoded by At3g01120.
- prot_pool -> prot_P55230 in the chloroplast. usage_prot_P55230, encoded by At1g27680.
- prot_pool -> prot_P56759 in the chloroplast. usage_prot_P56759, encoded by AtCg00130.
- prot_pool -> prot_P56760 in the chloroplast. usage_prot_P56760, encoded by AtCg00140.
- prot_pool -> prot_P56765 in the chloroplast. usage_prot_P56765, encoded by AtCg00500.
- prot_pool -> prot_P56768 in the chloroplast. usage_prot_P56768, encoded by AtCg00510.
- prot_pool -> prot_P56769 in the chloroplast. usage_prot_P56769, encoded by AtCg00630.
- prot_pool -> prot_P56781 in the chloroplast. usage_prot_P56781, encoded by AtCg00550.
- prot_pool -> prot_P56782 in the chloroplast. usage_prot_P56782, encoded by AtCg00070.
- prot_pool -> prot_P56790 in the chloroplast. usage_prot_P56790, encoded by AtCg00300.
- prot_pool -> prot_P60129 in the chloroplast. usage_prot_P60129, encoded by AtCg00560.
- prot_pool -> prot_P61839 in the chloroplast. usage_prot_P61839, encoded by AtCg00690.
- prot_pool -> prot_P62090 in the chloroplast. usage_prot_P62090, encoded by AtCg01060.
- prot_pool -> prot_P62095 in the chloroplast. usage_prot_P62095, encoded by AtCg00570.
- prot_pool -> prot_P62100 in the chloroplast. usage_prot_P62100, encoded by AtCg00080.
- prot_pool -> prot_P62109 in the chloroplast. usage_prot_P62109, encoded by AtCg00220.
- prot_pool -> prot_P62113 in the chloroplast. usage_prot_P62113, encoded by AtCg00700.
- prot_pool -> prot_P93740 in the chloroplast. usage_prot_P93740, encoded by At2g42070.
- prot_pool -> prot_P93832 in the chloroplast. usage_prot_P93832, encoded by At1g80560.
- prot_pool -> prot_P93836 in the chloroplast. usage_prot_P93836, encoded by At1g06570.
- prot_pool -> prot_Q00917 in the chloroplast. usage_prot_Q00917, encoded by At5g49190.
- prot_pool -> prot_Q0WUA3 in the chloroplast. usage_prot_Q0WUA3, encoded by At1g60600.
- prot_pool -> prot_Q0WWW9 in the chloroplast. usage_prot_Q0WWW9, encoded by At5g59250.
- prot_pool -> prot_Q15KI9 in the chloroplast. usage_prot_Q15KI9, encoded by At1g68890/At1g68900.
- prot_pool -> prot_Q1ACB3 in the chloroplast. usage_prot_Q1ACB3, encoded by At3g11945.
- prot_pool -> prot_Q1H537 in the chloroplast. usage_prot_Q1H537, encoded by At5g18660.
- prot_pool -> prot_Q38802 in the chloroplast. usage_prot_Q38802, encoded by At4g02780.
- prot_pool -> prot_Q38814 in the chloroplast. usage_prot_Q38814, encoded by At5g54770.
- prot_pool -> prot_Q38932 in the chloroplast. usage_prot_Q38932, encoded by At5g57030.
- prot_pool -> prot_Q38933 in the chloroplast. usage_prot_Q38933, encoded by At3g10230.
- prot_pool -> prot_Q39101 in the chloroplast. usage_prot_Q39101, encoded by At5g01600.
- prot_pool -> prot_Q39249 in the chloroplast. usage_prot_Q39249, encoded by At1g08550.
- 2 Ascorbate + Violaxanthin + 0.0157742 prot_Q39249 -> 2 H2O, water + 2 Dehydroascorbate + Zeaxanthin in the chloroplast. violaxanthin:ascorbate oxidoreductase (EC 1.23.5.1), encoded by At1g08550. Imported from aragem model, gpr from Uniprot
- prot_pool -> prot_Q3ED65 in the chloroplast. usage_prot_Q3ED65, encoded by At1g23360.
- prot_pool -> prot_Q3KTM0 in the chloroplast. usage_prot_Q3KTM0, encoded by At5g49740.
- NADH + 2 Fe3+ + 1.73099 prot_Q3KTM0 -> H+, proton + 2 Fe2+ + NAD+ in the chloroplast. Fe2+:NAD+ oxidoreductase; (EC 1.16.1.7), encoded by At5g49740. Imported from aragem model, gpr from Uniprot
- prot_pool -> prot_Q42536 in the chloroplast. usage_prot_Q42536, encoded by At5g54190.
- prot_pool -> prot_Q42561 in the chloroplast. usage_prot_Q42561, encoded by At3g25110.
- prot_pool -> prot_Q42601 in the chloroplast. usage_prot_Q42601, encoded by At1g29900.
- prot_pool -> prot_Q43295 in the chloroplast. usage_prot_Q43295, encoded by At2g14750.
- prot_pool -> prot_Q43870 in the chloroplast. usage_prot_Q43870, encoded by At1g19920.
- prot_pool -> prot_Q56X52 in the chloroplast. usage_prot_Q56X52, encoded by At4g22260.
- prot_pool -> prot_Q56Y42 in the chloroplast. usage_prot_Q56Y42, encoded by At5g53580.
- prot_pool -> prot_Q5M731 in the chloroplast. usage_prot_Q5M731, encoded by At1g22940.
- prot_pool -> prot_Q66WT5 in the chloroplast. usage_prot_Q66WT5, encoded by At4g11910.
- prot_pool -> prot_Q6NPM8 in the chloroplast. usage_prot_Q6NPM8, encoded by At4g39120.
- prot_pool -> prot_Q76FS5 in the chloroplast. usage_prot_Q76FS5, encoded by At1g17050.
- prot_pool -> prot_Q7X9V3 in the chloroplast. usage_prot_Q7X9V3, encoded by At1g32070.
- prot_pool -> prot_Q7XA78 in the chloroplast. usage_prot_Q7XA78, encoded by At1g03055.
- prot_pool -> prot_Q7XJM2 in the chloroplast. usage_prot_Q7XJM2, encoded by At2g44990.
- prot_pool -> prot_Q84JF0 in the chloroplast. usage_prot_Q84JF0, encoded by At5g67520.
- prot_pool -> prot_Q84JF4 in the chloroplast. usage_prot_Q84JF4, encoded by At2g22910.
- prot_pool -> prot_Q84R11 in the chloroplast. usage_prot_Q84R11, encoded by At3g17470.
- prot_pool -> prot_Q84UV0 in the chloroplast. usage_prot_Q84UV0, encoded by At1g61680.
- prot_pool -> prot_Q8GUN2 in the chloroplast. usage_prot_Q8GUN2, encoded by At3g56490.
- prot_pool -> prot_Q8GXR9 in the chloroplast. usage_prot_Q8GXR9, encoded by At5g08740.
- prot_pool -> prot_Q8L493 in the chloroplast. usage_prot_Q8L493, encoded by At5g57850.
- prot_pool -> prot_Q8L762 in the chloroplast. usage_prot_Q8L762, encoded by At2g32290.
- prot_pool -> prot_Q8L785 in the chloroplast. usage_prot_Q8L785, encoded by At3g48110.
- prot_pool -> prot_Q8LAH8 in the chloroplast. usage_prot_Q8LAH8, encoded by At4g23900.
- prot_pool -> prot_Q8LDU4 in the chloroplast. usage_prot_Q8LDU4, encoded by At4g37000.
- prot_pool -> prot_Q8LE52 in the chloroplast. usage_prot_Q8LE52, encoded by At5g16710.
- prot_pool -> prot_Q8RUF8 in the chloroplast. usage_prot_Q8RUF8, encoded by At5g12040.
- prot_pool -> prot_Q8RWT8 in the chloroplast. usage_prot_Q8RWT8, encoded by At1g11870.
- prot_pool -> prot_Q8RX72 in the chloroplast. usage_prot_Q8RX72, encoded by At4g30910.
- prot_pool -> prot_Q8RXE9 in the chloroplast. usage_prot_Q8RXE9, encoded by At2g25840.
- prot_pool -> prot_Q8RXK8 in the chloroplast. usage_prot_Q8RXK8, encoded by At5g49030.
- prot_pool -> prot_Q8RYE9 in the chloroplast. usage_prot_Q8RYE9, encoded by At2g33255.
- prot_pool -> prot_Q8S948 in the chloroplast. usage_prot_Q8S948, encoded by At1g78510.
- prot_pool -> prot_Q8VWJ1 in the chloroplast. usage_prot_Q8VWJ1, encoded by At2g18950.
- prot_pool -> prot_Q8VY26 in the chloroplast. usage_prot_Q8VY26, encoded by At4g32810.
- prot_pool -> prot_Q8VY77 in the chloroplast. usage_prot_Q8VY77, encoded by At1g27695.
- prot_pool -> prot_Q8VYJ1 in the chloroplast. usage_prot_Q8VYJ1, encoded by At1g30520.
- prot_pool -> prot_Q8VYW2 in the chloroplast. usage_prot_Q8VYW2, encoded by At5g18670.
- prot_pool -> prot_Q8W033 in the chloroplast. usage_prot_Q8W033, encoded by At4g34240.
- prot_pool -> prot_Q8W593 in the chloroplast. usage_prot_Q8W593, encoded by At1g67280.
- prot_pool -> prot_Q93Z53 in the chloroplast. usage_prot_Q93Z53, encoded by At1g32440.
- prot_pool -> prot_Q944P7 in the chloroplast. usage_prot_Q944P7, encoded by At4g30920.
- prot_pool -> prot_Q94A82 in the chloroplast. usage_prot_Q94A82, encoded by At5g20070.
- prot_pool -> prot_Q94AF2 in the chloroplast. usage_prot_Q94AF2, encoded by At5g19150.
- prot_pool -> prot_Q94F00 in the chloroplast. usage_prot_Q94F00, encoded by At1g31190.
- prot_pool -> prot_Q94FY7 in the chloroplast. usage_prot_Q94FY7, encoded by At4g32770.
- prot_pool -> prot_Q94JM2 in the chloroplast. usage_prot_Q94JM2, encoded by At3g06200.
- prot_pool -> prot_Q9C524 in the chloroplast. usage_prot_Q9C524, encoded by At1g66430.
- prot_pool -> prot_Q9C5U8 in the chloroplast. usage_prot_Q9C5U8, encoded by At5g63890.
- prot_pool -> prot_Q9C666 in the chloroplast. usage_prot_Q9C666, encoded by At1g26220.
- prot_pool -> prot_Q9C9L4 in the chloroplast. usage_prot_Q9C9L4, encoded by At1g69720.
- prot_pool -> prot_Q9CA67 in the chloroplast. usage_prot_Q9CA67, encoded by At1g74470.
- prot_pool -> prot_Q9FFC7 in the chloroplast. usage_prot_Q9FFC7, encoded by At5g22800.
- prot_pool -> prot_Q9FK88 in the chloroplast. usage_prot_Q9FK88, encoded by At5g22510.
- prot_pool -> prot_Q9FKS0 in the chloroplast. usage_prot_Q9FKS0, encoded by At5g40870.
- prot_pool -> prot_Q9FLW9 in the chloroplast. usage_prot_Q9FLW9, encoded by At5g52920.
- prot_pool -> prot_Q9FMT1 in the chloroplast. usage_prot_Q9FMT1, encoded by At5g14200.
- prot_pool -> prot_Q9FN41 in the chloroplast. usage_prot_Q9FN41, encoded by At5g53850.
- prot_pool -> prot_Q9FYC2 in the chloroplast. usage_prot_Q9FYC2, encoded by At3g44880.
- prot_pool -> prot_Q9FYR6 in the chloroplast. usage_prot_Q9FYR6, encoded by At5g52520.
- prot_pool -> prot_Q9LHR4 in the chloroplast. usage_prot_Q9LHR4, encoded by At3g32040.
- prot_pool -> prot_Q9LI77 in the chloroplast. usage_prot_Q9LI77, encoded by At3g25660.
- prot_pool -> prot_Q9LIA0 in the chloroplast. usage_prot_Q9LIA0, encoded by At3g29430.
- prot_pool -> prot_Q9LIK0 in the chloroplast. usage_prot_Q9LIK0, encoded by At3g22960.
- prot_pool -> prot_Q9LIK9 in the chloroplast. usage_prot_Q9LIK9, encoded by At3g22890.
- prot_pool -> prot_Q9LJE2 in the chloroplast. usage_prot_Q9LJE2, encoded by At3g13490.
- prot_pool -> prot_Q9LK34 in the chloroplast. usage_prot_Q9LK34, encoded by At3g27190.
- prot_pool -> prot_Q9LMR3 in the chloroplast. usage_prot_Q9LMR3, encoded by At1g15710.
- prot_pool -> prot_Q9LQC0 in the chloroplast. usage_prot_Q9LQC0, encoded by At1g58300.
- prot_pool -> prot_Q9LRR0 in the chloroplast. usage_prot_Q9LRR0, encoded by At3g14510.
- prot_pool -> prot_Q9LSA9 in the chloroplast. usage_prot_Q9LSA9, encoded by At3g18680.
- prot_pool -> prot_Q9LTX3 in the chloroplast. usage_prot_Q9LTX3, encoded by At5g49970.
- prot_pool -> prot_Q9LUD9 in the chloroplast. usage_prot_Q9LUD9, encoded by At3g14550.
- prot_pool -> prot_Q9LUE1 in the chloroplast. usage_prot_Q9LUE1, encoded by At3g14530.
- prot_pool -> prot_Q9LV03 in the chloroplast. usage_prot_Q9LV03, encoded by At5g53460.
- prot_pool -> prot_Q9LVI9 in the chloroplast. usage_prot_Q9LVI9, encoded by At3g17810.
- prot_pool -> prot_Q9LVJ3 in the chloroplast. usage_prot_Q9LVJ3, encoded by At3g14050.
- prot_pool -> prot_Q9LY74 in the chloroplast. usage_prot_Q9LY74, encoded by At3g63410.
- prot_pool -> prot_Q9LYN2 in the chloroplast. usage_prot_Q9LYN2, encoded by At3g56090.
- prot_pool -> prot_Q9M2T9 in the chloroplast. usage_prot_Q9M2T9, encoded by At3g55400.
- prot_pool -> prot_Q9M336 in the chloroplast. usage_prot_Q9M336, encoded by At3g53900.
- prot_pool -> prot_Q9M591 in the chloroplast. usage_prot_Q9M591, encoded by At3g56940.
- prot_pool -> prot_Q9M876 in the chloroplast. usage_prot_Q9M876, encoded by At3g02660.
- prot_pool -> prot_Q9M903 in the chloroplast. usage_prot_Q9M903, encoded by At3g06960.
- prot_pool -> prot_Q9M9V6 in the chloroplast. usage_prot_Q9M9V6, encoded by At1g18870.
- prot_pool -> prot_Q9M9Y8 in the chloroplast. usage_prot_Q9M9Y8, encoded by At1g06820.
- prot_pool -> prot_Q9S756 in the chloroplast. usage_prot_Q9S756, encoded by At2g40300.
- prot_pool -> prot_Q9S795 in the chloroplast. usage_prot_Q9S795, encoded by At1g74920.
- prot_pool -> prot_Q9S7D8 in the chloroplast. usage_prot_Q9S7D8, encoded by At5g43780.
- prot_pool -> prot_Q9S7H8 in the chloroplast. usage_prot_Q9S7H8, encoded by At1g74710.
- prot_pool -> prot_Q9SA14 in the chloroplast. usage_prot_Q9SA14, encoded by At1g31180.
- prot_pool -> prot_Q9SAC0 in the chloroplast. usage_prot_Q9SAC0, encoded by At1g10830.
- prot_pool -> prot_Q9SAK2 in the chloroplast. usage_prot_Q9SAK2, encoded by At1g79460.
- prot_pool -> prot_Q9SCY0 in the chloroplast. usage_prot_Q9SCY0, encoded by At5g51820.
- prot_pool -> prot_Q9SD76 in the chloroplast. usage_prot_Q9SD76, encoded by At3g46970.
- prot_pool -> prot_Q9SI64 in the chloroplast. usage_prot_Q9SI64, encoded by At2g16500.
- prot_pool -> prot_Q9SIE1 in the chloroplast. usage_prot_Q9SIE1, encoded by At2g22250.
- prot_pool -> prot_Q9SJ89 in the chloroplast. usage_prot_Q9SJ89, encoded by At2g04700.
- prot_pool -> prot_Q9SLA8 in the chloroplast. usage_prot_Q9SLA8, encoded by At2g05990.
- prot_pool -> prot_Q9SNY3 in the chloroplast. usage_prot_Q9SNY3, encoded by At5g66280.
- prot_pool -> prot_Q9SR43 in the chloroplast. usage_prot_Q9SR43, encoded by At3g09150.
- prot_pool -> prot_Q9SRL5 in the chloroplast. usage_prot_Q9SRL5, encoded by At3g11050.
- prot_pool -> prot_Q9SV64 in the chloroplast. usage_prot_Q9SV64, encoded by At4g13050.
- prot_pool -> prot_Q9SV68 in the chloroplast. usage_prot_Q9SV68, encoded by At4g13010.
- prot_pool -> prot_Q9SYH1 in the chloroplast. usage_prot_Q9SYH1, encoded by At1g54130.
- prot_pool -> prot_Q9SZ54 in the chloroplast. usage_prot_Q9SZ54, encoded by At4g31870.
- prot_pool -> prot_Q9SZ63 in the chloroplast. usage_prot_Q9SZ63, encoded by At4g11980.
- prot_pool -> prot_Q9SZR0 in the chloroplast. usage_prot_Q9SZR0, encoded by At4g29890.
- prot_pool -> prot_Q9ZPF5 in the chloroplast. usage_prot_Q9ZPF5, encoded by At4g08870.
- prot_pool -> prot_Q9ZSK1 in the chloroplast. usage_prot_Q9ZSK1, encoded by At1g64970.
- prot_pool -> prot_Q9ZU77 in the chloroplast. usage_prot_Q9ZU77, encoded by At2g18620.
- prot_pool -> prot_Q9ZUC1 in the chloroplast. usage_prot_Q9ZUC1, encoded by At1g23740.
- prot_pool -> prot_Q9ZUR7 in the chloroplast. usage_prot_Q9ZUR7, encoded by At2g37500.
- prot_pool -> prot_standard in the chloroplast. usage_prot_standard, encoded by std.
- L-Valine + (S)-3-Methyl-2-oxopentanoic acid + 0.44695 prot_standard -> H+, proton + L-Isoleucine + 3-Methyl-2-oxobutanoate in the chloroplast. valine:(S)-3-methyl-2-oxopentanoate aminotransferase (EC 2.6.1.32), no gene assigned. Evidence and GPR from Uniprot or BRENDA
- FADH2 + NAD+ + 0.44695 prot_standard -> NADH + FAD; Flavin adenine dinucleotide + H+, proton in the chloroplast. FADH2:NAD+ oxidoreductase (EC 1.5.1.36, 1.5.1.37, 1.5.1.45), no gene assigned. Added for modeling purpose. Some way of activating FAD must be present